Microbial metabolism in diverse environments - Chryseobacterium shandongense
KEGG pathway csha01120
Organism: Chryseobacterium shandongense (Prokaryotes > Bacteria > Bacteroidota > Chryseobacterium)
Genes are placed on KEGG's reference pathway by orthology. The organism may not use every step.
Class: Pathway map

Pentose phosphate pathway (Pentose phosphate cycle) (module M00004, complete in this genome):
1. beta-D-Glucose 6-phosphate <=> D-Glucono-1,5-lactone 6-phosphate. beta-D-Glucose 6-phosphate + NADP+ <=> D-Glucono-1,5-lactone 6-phosphate + NADPH + H+ (R02736, EC 1.1.1.363, 1.1.1.49). Catalysed by glucose-6-phosphate 1-dehydrogenase: EG350_11770. Alternatively: beta-D-Glucose 6-phosphate + NAD+ <=> D-Glucono-1,5-lactone 6-phosphate + NADH + H+ (R10907, EC 1.1.1.363). Catalysed by glucose-6-phosphate 1-dehydrogenase: EG350_11770.
2. D-Glucono-1,5-lactone 6-phosphate <=> 6-Phospho-D-gluconate. D-Glucono-1,5-lactone 6-phosphate + H2O <=> 6-Phospho-D-gluconate (R02035, EC 3.1.1.31). Catalysed by 6-phosphogluconolactonase: pgl (EG350_11765).
3. 6-Phospho-D-gluconate <=> D-Ribulose 5-phosphate. 6-Phospho-D-gluconate + NADP+ <=> D-Ribulose 5-phosphate + CO2 + NADPH + H+ (R01528, EC 1.1.1.44). Catalysed by 6-phosphogluconate dehydrogenase: gndA (EG350_11775). Alternatively: 6-Phospho-D-gluconate + NAD+ <=> D-Ribulose 5-phosphate + CO2 + NADH + H+ (R10221, EC 1.1.1.343). Catalysed by 6-phosphogluconate dehydrogenase: gndA.
4. D-Ribulose 5-phosphate <=> D-Xylulose 5-phosphate (R01529, EC 5.1.3.1). Catalysed by ribulose-phosphate 3-epimerase: EG350_10750.
5. From the product of step 3: D-Ribulose 5-phosphate <=> D-Ribose 5-phosphate. D-Ribose 5-phosphate <=> D-Ribulose 5-phosphate (R01056, EC 5.3.1.6). Catalysed by ribose 5-phosphate isomerase B: rpiB (EG350_00165).
6. D-Ribose 5-phosphate + D-Xylulose 5-phosphate <=> Sedoheptulose 7-phosphate + D-Glyceraldehyde 3-phosphate. Sedoheptulose 7-phosphate + D-Glyceraldehyde 3-phosphate <=> D-Ribose 5-phosphate + D-Xylulose 5-phosphate (R01641, EC 2.2.1.1). Catalysed by transketolase: EG350_05085, EG350_05090.
7. Sedoheptulose 7-phosphate + D-Glyceraldehyde 3-phosphate <=> D-Erythrose 4-phosphate + D-Fructose 6-phosphate (R08575, EC 2.2.1.2). Catalysed by transaldolase: fsa (EG350_09080).
8. D-Erythrose 4-phosphate + D-Xylulose 5-phosphate <=> D-Fructose 6-phosphate + D-Glyceraldehyde 3-phosphate. D-Fructose 6-phosphate + D-Glyceraldehyde 3-phosphate <=> D-Erythrose 4-phosphate + D-Xylulose 5-phosphate (R01067, EC 2.2.1.1). Catalysed by transketolase: EG350_05085, EG350_05090.
9. D-Fructose 6-phosphate <=> alpha-D-Glucose 6-phosphate. alpha-D-Glucose 6-phosphate <=> D-Fructose 6-phosphate (R13199, EC 5.3.1.9). Catalysed by glucose-6-phosphate isomerase: EG350_01085.
10. alpha-D-Glucose 6-phosphate <=> beta-D-Glucose 6-phosphate (R02739, EC 5.3.1.9). Catalysed by glucose-6-phosphate isomerase: EG350_01085.

Galacturonate degradation, bacteria, galacturonate => pyruvate + glyceraldehyde-3P (module M00631, complete in this genome):
1. D-Galacturonate <=> D-Tagaturonate (R01983, EC 5.3.1.12). Catalysed by glucuronate isomerase: EG350_04010.
2. D-Tagaturonate <=> D-Altronate. D-Altronate + NAD+ <=> D-Tagaturonate + NADH + H+ (R02555, EC 1.1.1.58). Catalysed by tagaturonate reductase: EG350_04030.
3. D-Altronate <=> 2-Dehydro-3-deoxy-D-gluconate. D-Altronate <=> 2-Dehydro-3-deoxy-D-gluconate + H2O (R01540, EC 4.2.1.7). Catalysed by altronate hydrolase: EG350_04035.
4. 2-Dehydro-3-deoxy-D-gluconate <=> 2-Dehydro-3-deoxy-6-phospho-D-gluconate. ATP + 2-Dehydro-3-deoxy-D-gluconate <=> ADP + 2-Dehydro-3-deoxy-6-phospho-D-gluconate (R01541, EC 2.7.1.45). Catalysed by 2-dehydro-3-deoxygluconokinase: EG350_04015.
5. 2-Dehydro-3-deoxy-6-phospho-D-gluconate <=> Pyruvate + D-Glyceraldehyde 3-phosphate. 2-Dehydro-3-deoxy-6-phospho-D-gluconate <=> D-Glyceraldehyde 3-phosphate + Pyruvate (R05605, EC 4.1.2.14). Catalysed by 2-dehydro-3-deoxyphosphogluconate aldolase / (4S)-4-hydroxy-2-oxoglutarate aldolase: EG350_04020.

CAM (Crassulacean acid metabolism), dark (module M00168, complete in this genome):
1. Phosphoenolpyruvate + CO2 <=> Oxaloacetate. Orthophosphate + Oxaloacetate <=> H2O + Phosphoenolpyruvate + CO2 (R00345, EC 4.1.1.31). Catalysed by phosphoenolpyruvate carboxylase: EG350_12455.
2. Oxaloacetate <=> (S)-Malate. (S)-Malate + NAD+ <=> Oxaloacetate + NADH + H+ (R00342, EC 1.1.1.37). Catalysed by malate dehydrogenase: EG350_14910.

Reductive pentose phosphate cycle (Calvin cycle) (module M00165, partly present):
1. CO2 + D-Ribulose 1,5-bisphosphate <=> 3-Phospho-D-glycerate. Reaction R00024. No gene is listed for this step.
2. 3-Phospho-D-glycerate <=> 3-Phospho-D-glyceroyl phosphate. ATP + 3-Phospho-D-glycerate <=> ADP + 3-Phospho-D-glyceroyl phosphate (R01512, EC 2.7.2.3). Catalysed by phosphoglycerate kinase: pgk (EG350_00170).
3. 3-Phospho-D-glyceroyl phosphate <=> D-Glyceraldehyde 3-phosphate. D-Glyceraldehyde 3-phosphate + Orthophosphate + NAD+ <=> 3-Phospho-D-glyceroyl phosphate + NADH + H+ (R01061, EC 1.2.1.12). Catalysed by glyceraldehyde 3-phosphate dehydrogenase (phosphorylating): gap (EG350_03090).
4. D-Glyceraldehyde 3-phosphate <=> Glycerone phosphate (R01015, EC 5.3.1.1). Catalysed by triosephosphate isomerase (TIM): EG350_13415.
5. D-Glyceraldehyde 3-phosphate + Glycerone phosphate <=> D-Fructose 1,6-bisphosphate. D-Fructose 1,6-bisphosphate <=> Glycerone phosphate + D-Glyceraldehyde 3-phosphate (R01068, EC 4.1.2.13). Catalysed by fructose-bisphosphate aldolase, class II: EG350_00455.
6. D-Fructose 1,6-bisphosphate <=> D-Fructose 6-phosphate. D-Fructose 1,6-bisphosphate + H2O <=> D-Fructose 6-phosphate + Orthophosphate (R00762, EC 3.1.3.11). Catalysed by fructose-1,6-bisphosphatase I: EG350_14510.
7. D-Fructose 6-phosphate + D-Glyceraldehyde 3-phosphate <=> D-Erythrose 4-phosphate + D-Xylulose 5-phosphate. Reaction R01067 (EG350_05085, EG350_05090), as in step 8 of module M00004.
8. D-Erythrose 4-phosphate + Glycerone phosphate <=> Sedoheptulose 1,7-bisphosphate. Sedoheptulose 1,7-bisphosphate <=> Glycerone phosphate + D-Erythrose 4-phosphate (R01829, EC 4.1.2.13). Catalysed by fructose-bisphosphate aldolase, class II: EG350_00455.
9. From the product of step 7: D-Erythrose 4-phosphate + D-Fructose 6-phosphate <=> Sedoheptulose 7-phosphate + D-Glyceraldehyde 3-phosphate. Reaction R08575 (fsa), as in step 7 of module M00004.
10. From the product of step 8: Sedoheptulose 1,7-bisphosphate <=> Sedoheptulose 7-phosphate. Reaction R01845. No gene is listed for this step.
11. Sedoheptulose 7-phosphate + D-Glyceraldehyde 3-phosphate <=> D-Ribose 5-phosphate + D-Xylulose 5-phosphate. Reaction R01641 (EG350_05085, EG350_05090), as in step 6 of module M00004.
12. D-Ribose 5-phosphate <=> D-Ribulose 5-phosphate. Reaction R01056 (rpiB), as in step 5 of module M00004.
13. From the product of step 11: D-Xylulose 5-phosphate <=> D-Ribulose 5-phosphate. Reaction R01529 (EG350_10750), as in step 4 of module M00004.
14. D-Ribulose 5-phosphate <=> D-Ribulose 1,5-bisphosphate. Reaction R01523. No gene is listed for this step.

Reductive citrate cycle (Arnon-Buchanan cycle) (module M00173, partly present):
1. Acetyl-CoA <=> Pyruvate. Reaction R01196 or R10866. No gene is listed for this step.
2. Pyruvate <=> Phosphoenolpyruvate. Reaction R00199 or R00206. No gene is listed for this step.
3. Phosphoenolpyruvate <=> Oxaloacetate. Reaction R00345 (EG350_12455), as in step 1 of module M00168.
4. Oxaloacetate <=> (S)-Malate. Reaction R00342 (EG350_14910), as in step 2 of module M00168.
5. (S)-Malate <=> Fumarate. (S)-Malate <=> Fumarate + H2O (R01082, EC 4.2.1.2). Catalysed by fumarate hydratase, class I: EG350_00960; fumarate hydratase, class II: fumC (EG350_00955).
6. Fumarate <=> Succinate. Quinone + Succinate <=> Hydroquinone + Fumarate (R02164, EC 1.3.5.1). Catalysed by succinate dehydrogenase flavoprotein subunit: EG350_02365; succinate dehydrogenase iron-sulfur subunit: EG350_02370, EG350_10830; succinate dehydrogenase cytochrome b subunit: EG350_02360.
7. Succinate <=> Succinyl-CoA. ATP + Succinate + CoA <=> ADP + Orthophosphate + Succinyl-CoA (R00405, EC 6.2.1.5). Catalysed by succinyl-CoA synthetase alpha subunit: sucD (EG350_15150); succinyl-CoA synthetase beta subunit: EG350_03145.
8. Succinyl-CoA <=> 2-Oxoglutarate. Reaction R01197. No gene is listed for this step.
9. 2-Oxoglutarate <=> Isocitrate. Isocitrate + NADP+ <=> 2-Oxoglutarate + CO2 + NADPH + H+ (R00267, EC 1.1.1.42). Catalysed by isocitrate dehydrogenase: EG350_13060.
10. Isocitrate <=> cis-Aconitate. Isocitrate <=> cis-Aconitate + H2O (R01900, EC 4.2.1.3). Catalysed by aconitate hydratase A / 2-methylisocitrate dehydratase: EG350_01375.
11. cis-Aconitate <=> Citrate. Citrate <=> cis-Aconitate + H2O (R01325, EC 4.2.1.3). Catalysed by aconitate hydratase A / 2-methylisocitrate dehydratase: EG350_01375.
12. Citrate <=> (3S)-Citryl-CoA. Reaction R01322. No gene is listed for this step.
13. (3S)-Citryl-CoA <=> Oxaloacetate + Acetyl-CoA. Reaction R00354. No gene is listed for this step.

Phenylacetate degradation, phenylaxetate => acetyl-CoA/succinyl-CoA (module M00878, partly present):
1. Phenylacetic acid <=> Phenylacetyl-CoA. ATP + Phenylacetic acid + CoA <=> AMP + Diphosphate + Phenylacetyl-CoA (R02539, EC 6.2.1.30). Catalysed by phenylacetate-CoA ligase: EG350_01515, EG350_17560.
2. Phenylacetyl-CoA <=> 2-(1,2-Epoxy-1,2-dihydrophenyl)acetyl-CoA. Phenylacetyl-CoA + Oxygen + NADPH + H+ <=> 2-(1,2-Epoxy-1,2-dihydrophenyl)acetyl-CoA + H2O + NADP+ (R09838, EC 1.14.13.149). Catalysed by ring-1,2-phenylacetyl-CoA epoxidase subunit PaaC: paaI (EG350_17540); ring-1,2-phenylacetyl-CoA epoxidase subunit PaaD: paaJ (EG350_17535); ring-1,2-phenylacetyl-CoA epoxidase subunit PaaE: EG350_10490, EG350_17555.
3. 2-(1,2-Epoxy-1,2-dihydrophenyl)acetyl-CoA <=> 2-Oxepin-2(3H)-ylideneacetyl-CoA (R09837, EC 5.3.3.18). Catalysed by 2-(1,2-epoxy-1,2-dihydrophenyl)acetyl-CoA isomerase: EG350_17530.
4. 2-Oxepin-2(3H)-ylideneacetyl-CoA <=> 3-Oxo-5,6-dehydrosuberyl-CoA semialdehyde. 2-Oxepin-2(3H)-ylideneacetyl-CoA + H2O <=> 3-Oxo-5,6-dehydrosuberyl-CoA semialdehyde (R09836, EC 3.3.2.12). Catalysed by oxepin-CoA hydrolase / 3-oxo-5,6-dehydrosuberyl-CoA semialdehyde dehydrogenase: paaZ (EG350_17490).
5. 3-Oxo-5,6-dehydrosuberyl-CoA semialdehyde <=> 3-Oxo-5,6-dehydrosuberyl-CoA. 3-Oxo-5,6-dehydrosuberyl-CoA semialdehyde + NADP+ + H2O <=> 3-Oxo-5,6-dehydrosuberyl-CoA + NADPH + H+ (R09820, EC 1.2.1.91). Catalysed by oxepin-CoA hydrolase / 3-oxo-5,6-dehydrosuberyl-CoA semialdehyde dehydrogenase: paaZ.
6. 3-Oxo-5,6-dehydrosuberyl-CoA <=> 5-Carboxy-2-pentenoyl-CoA. 3-Oxo-5,6-dehydrosuberyl-CoA + CoA <=> 5-Carboxy-2-pentenoyl-CoA + Acetyl-CoA (R09839, EC 2.3.1.223). Catalysed by 2-(1,2-epoxy-1,2-dihydrophenyl)acetyl-CoA isomerase: EG350_17530.
7. 5-Carboxy-2-pentenoyl-CoA <=> (3S)-3-Hydroxyadipyl-CoA. Reaction R06942. No gene is listed for this step.
8. (3S)-3-Hydroxyadipyl-CoA <=> 3-Oxoadipyl-CoA. (3S)-3-Hydroxyadipyl-CoA + NAD+ <=> 3-Oxoadipyl-CoA + NADH + H+ (R06941, EC 1.1.1.157). Catalysed by 3-hydroxybutyryl-CoA dehydrogenase: EG350_08410, EG350_17525.
9. 3-Oxoadipyl-CoA <=> Succinyl-CoA. Succinyl-CoA + Acetyl-CoA <=> CoA + 3-Oxoadipyl-CoA (R00829, EC 2.3.1.16, 2.3.1.174). Catalysed by acetyl-CoA acyltransferase: EG350_10525; 3-oxoadipyl-CoA thiolase: pcaF (EG350_17505).

Methylcitrate cycle (module M00982, partly present):
1. Oxaloacetate + Propanoyl-CoA <=> 2-Methylcitrate. Reaction R00931. No gene is listed for this step.
2. 2-Methylcitrate <=> 2-Methyl-trans-aconitate. Reaction R11263. No gene is listed for this step.
3. 2-Methyl-trans-aconitate <=> (Z)-But-2-ene-1,2,3-tricarboxylate. Reaction R11264. No gene is listed for this step.
4. (Z)-But-2-ene-1,2,3-tricarboxylate <=> (2S,3R)-3-Hydroxybutane-1,2,3-tricarboxylate. (2S,3R)-3-Hydroxybutane-1,2,3-tricarboxylate <=> (Z)-But-2-ene-1,2,3-tricarboxylate + H2O (R04425, EC 4.2.1.99). Catalysed by aconitate hydratase A / 2-methylisocitrate dehydratase: EG350_01375.
5. (2S,3R)-3-Hydroxybutane-1,2,3-tricarboxylate <=> Succinate. Reaction R00409. No gene is listed for this step.
6. Succinate <=> Fumarate. Reaction R02164 (EG350_02365, EG350_02370, EG350_10830, EG350_02360), as in step 6 of module M00173.
7. Fumarate <=> (S)-Malate. Reaction R01082 (EG350_00960, fumC), as in step 5 of module M00173.
8. (S)-Malate <=> Oxaloacetate. Reaction R00342 (EG350_14910), as in step 2 of module M00168. Alternatively: (S)-Malate + Quinone <=> Oxaloacetate + Hydroquinone (R00361, EC 1.1.5.4). Catalysed by malate dehydrogenase (quinone): mqo (EG350_04280).

Further reactions:
* Acetyl-CoA <=> Malonyl-CoA. ATP + Acetyl-CoA + HCO3- <=> ADP + Orthophosphate + Malonyl-CoA (R00742, EC 6.4.1.2). Catalysed by acetyl-CoA carboxylase, biotin carboxylase subunit: accC (EG350_02080); acetyl-CoA carboxylase carboxyl transferase subunit alpha: EG350_02025; acetyl-CoA carboxylase carboxyl transferase subunit beta: accD (EG350_00450); acetyl-CoA carboxylase biotin carboxyl carrier protein: accB (EG350_02085).
* (S)-Methylmalonyl-CoA <=> (R)-Methylmalonyl-CoA. (R)-Methylmalonyl-CoA <=> (S)-Methylmalonyl-CoA (R02765, EC 5.1.99.1). Catalysed by methylmalonyl-CoA/ethylmalonyl-CoA epimerase: mce (EG350_16405).
* (R)-Methylmalonyl-CoA <=> Succinyl-CoA (R00833, EC 5.4.99.2). Catalysed by methylmalonyl-CoA mutase: EG350_00985, EG350_09485.
* (S)-3-Hydroxybutanoyl-CoA <=> Acetoacetyl-CoA. (S)-3-Hydroxybutanoyl-CoA + NAD+ <=> Acetoacetyl-CoA + NADH + H+ (R01975, EC 1.1.1.35). Catalysed by 3-hydroxyacyl-CoA dehydrogenase: EG350_10520.
* Acetoacetyl-CoA <=> Acetyl-CoA. 2 Acetyl-CoA <=> CoA + Acetoacetyl-CoA (R00238, EC 2.3.1.16, 2.3.1.9). Catalysed by acetyl-CoA C-acetyltransferase: EG350_09565, EG350_18985; acetyl-CoA acyltransferase: EG350_10525.
* (2S)-Ethylmalonyl-CoA <=> (2R)-Ethylmalonyl-CoA (R09979, EC 5.1.99.1). Catalysed by methylmalonyl-CoA/ethylmalonyl-CoA epimerase: mce.
* Oxaloacetate + Acetyl-CoA <=> Citrate. Citrate + CoA <=> Acetyl-CoA + H2O + Oxaloacetate (R00351, EC 2.3.3.1). Catalysed by citrate synthase: EG350_18055.
* Isocitrate <=> Oxalosuccinate. Isocitrate + NADP+ <=> Oxalosuccinate + NADPH + H+ (R01899, EC 1.1.1.42). Catalysed by isocitrate dehydrogenase: EG350_13060.
* Oxalosuccinate <=> 2-Oxoglutarate. Oxalosuccinate <=> 2-Oxoglutarate + CO2 (R00268, EC 1.1.1.42). Catalysed by isocitrate dehydrogenase: EG350_13060.
* 2-Oxoglutarate <=> L-Glutamate. L-Glutamate + NADP+ + H2O <=> 2-Oxoglutarate + Ammonia + NADPH + H+ (R00248, EC 1.4.1.4). Catalysed by glutamate dehydrogenase (NADP+): EG350_00765.
* 5-Oxopentanoate <=> Glutarate. 5-Oxopentanoate + NAD+ + H2O <=> Glutarate + NADH + H+ (R02401, EC 1.2.1.20). Catalysed by succinate-semialdehyde dehydrogenase / glutarate-semialdehyde dehydrogenase: EG350_02430.
* Glutaryl-CoA <=> Crotonoyl-CoA. Glutaryl-CoA + Electron-transferring flavoprotein <=> Crotonoyl-CoA + Reduced electron-transferring flavoprotein + CO2 (R02488, EC 1.3.8.6). Catalysed by glutaryl-CoA dehydrogenase: EG350_01100, EG350_11040.
* L-2-Aminoadipate 6-semialdehyde <=> L-2-Aminoadipate (R13037). Catalysed by L-aminoadipate-semialdehyde dehydrogenase: EG350_10385.
* Glycine <=> L-Serine. 5,10-Methylenetetrahydrofolate + Glycine + H2O <=> Tetrahydrofolate + L-Serine (R00945, EC 2.1.2.1). Catalysed by glycine hydroxymethyltransferase: EG350_15295.
* Hydroxypyruvate <=> D-Glycerate. D-Glycerate + NAD+ <=> Hydroxypyruvate + NADH + H+ (R01388, EC 1.1.1.26). Catalysed by glyoxylate reductase: EG350_13175.
* 2-Phospho-D-glycerate <=> Phosphoenolpyruvate. 2-Phospho-D-glycerate <=> Phosphoenolpyruvate + H2O (R00658, EC 4.2.1.11). Catalysed by enolase 1/2/3: EG350_18060.
* 2-Hydroxy-6-ketononatrienedioate <=> 2-Hydroxy-2,4-pentadienoate. 2-Hydroxy-6-ketononatrienedioate + H2O <=> 2-Hydroxy-2,4-pentadienoate + Fumarate (R06789, EC 3.7.1.14). Catalysed by 2-hydroxy-6-oxonona-2,4-dienedioate hydrolase: EG350_19540.
* Coenzyme M 7-mercaptoheptanoylthreonine-phosphate heterodisulfide <=> Coenzyme B + Coenzyme M. Coenzyme M 7-mercaptoheptanoylthreonine-phosphate heterodisulfide + Dihydromethanophenazine <=> Coenzyme B + Coenzyme M + Methanophenazine (R04540, EC 1.8.98.1). Catalysed by heterodisulfide reductase subunit D: EG350_01140.
* Acetate <=> Acetyl-CoA. ATP + Acetate + CoA <=> AMP + Diphosphate + Acetyl-CoA (R00235, EC 6.2.1.1). Catalysed by acetyl-CoA synthetase: acs (EG350_12315).
* 10-Formyltetrahydrofolate <=> 5,10-Methenyltetrahydrofolate. 5,10-Methenyltetrahydrofolate + H2O <=> 10-Formyltetrahydrofolate + H+ (R01655, EC 3.5.4.9). Catalysed by methylenetetrahydrofolate dehydrogenase (NADP+) / methenyltetrahydrofolate cyclohydrolase: EG350_01070.
* 5,10-Methenyltetrahydrofolate <=> 5,10-Methylenetetrahydrofolate. 5,10-Methylenetetrahydrofolate + NADP+ <=> 5,10-Methenyltetrahydrofolate + NADPH (R01220, EC 1.5.1.5). Catalysed by methylenetetrahydrofolate dehydrogenase (NADP+) / methenyltetrahydrofolate cyclohydrolase: EG350_01070.
* 5,10-Methylenetetrahydrofolate <=> 5-Methyltetrahydrofolate. 5-Methyltetrahydrofolate + NAD+ <=> 5,10-Methylenetetrahydrofolate + NADH + H+ (R07168, EC 1.5.1.54). Catalysed by methylenetetrahydrofolate reductase (NADH): metF (EG350_17850).
* (2R)-3-Sulfolactate <=> 3-Sulfopyruvate. (2R)-3-Sulfolactate + NAD+ <=> 3-Sulfopyruvate + NADH + H+ (R07136, EC 1.1.1.37). Catalysed by malate dehydrogenase: EG350_14910.
* L-Aspartate <=> 4-Phospho-L-aspartate. ATP + L-Aspartate <=> ADP + 4-Phospho-L-aspartate (R00480, EC 2.7.2.4). Catalysed by aspartate kinase: EG350_14515.
* 4-Phospho-L-aspartate <=> L-Aspartate 4-semialdehyde. L-Aspartate 4-semialdehyde + Orthophosphate + NADP+ <=> 4-Phospho-L-aspartate + NADPH + H+ (R02291, EC 1.2.1.11). Catalysed by aspartate-semialdehyde dehydrogenase: EG350_18775.
* L-Ribulose 5-phosphate <=> D-Xylulose 5-phosphate (R05850, EC 5.1.3.4). Catalysed by L-ribulose-5-phosphate 4-epimerase: EG350_11460.
* D-Fructose 6-phosphate <=> D-Fructose 1,6-bisphosphate. ATP + D-Fructose 6-phosphate <=> ADP + D-Fructose 1,6-bisphosphate (R00756, EC 2.7.1.11). Catalysed by 6-phosphofructokinase 1: pfkA (EG350_03095).
* Oxaloacetate <=> Phosphoenolpyruvate. ATP + Oxaloacetate <=> ADP + Phosphoenolpyruvate + CO2 (R00341, EC 4.1.1.49). Catalysed by phosphoenolpyruvate carboxykinase (ATP): pckA (EG350_18430).
* (S)-Malate <=> Pyruvate + CO2. (S)-Malate + NADP+ <=> Pyruvate + CO2 + NADPH + H+ (R00216, EC 1.1.1.40). Catalysed by malate dehydrogenase (oxaloacetate-decarboxylating)(NADP+): EG350_16910.
* Sulfate <=> Adenylyl sulfate. ATP + Sulfate <=> Diphosphate + Adenylyl sulfate (R00529, EC 2.7.7.4). Catalysed by sulfate adenylyltransferase subunit 1: EG350_13005; sulfate adenylyltransferase subunit 2: cysD (EG350_13010).
* 3'-Phosphoadenylyl sulfate <=> Sulfite. Thioredoxin + 3'-Phosphoadenylyl sulfate <=> Thioredoxin disulfide + Sulfite + Adenosine 3',5'-bisphosphate (R02021, EC 1.8.4.8). Catalysed by phosphoadenosine phosphosulfate reductase: EG350_13015.
* Thiosulfate <=> Sulfate. Thiosulfate + 5 H2O + 8 Ferricytochrome c <=> 2 Sulfate + 8 Ferrocytochrome c + 10 H+ (R10151). Catalysed by S-sulfosulfanyl-L-cysteine sulfohydrolase: EG350_06005.
* Acetaldehyde <=> Acetate. Acetaldehyde + NADP+ + H2O <=> Acetate + NADPH + H+ (R00711, EC 1.2.1.-). Catalysed by aldehyde dehydrogenase: EG350_14625.
* Glycolate <=> Glyoxylate. Glycolate + NAD+ <=> Glyoxylate + NADH + H+ (R00717, EC 1.1.1.26). Catalysed by glyoxylate reductase: EG350_13175.
* Succinate + 2-Hydroxy-2,4-pentadienoate <=> 2-Hydroxy-6-oxonona-2,4-diene-1,9-dioate. 2-Hydroxy-2,4-pentadienoate + Succinate <=> 2-Hydroxy-6-oxonona-2,4-diene-1,9-dioate + H2O (R02603, EC 3.7.1.14). Catalysed by 2-hydroxy-6-oxonona-2,4-dienedioate hydrolase: EG350_19540.
* Fumarate + Acetoacetate <=> 4-Fumarylacetoacetate. Acetoacetate + Fumarate <=> 4-Fumarylacetoacetate + H2O (R01364, EC 3.7.1.2). Catalysed by fumarylacetoacetase: fahA (EG350_05340).
* Pyruvate <=> Phosphoenolpyruvate. ATP + Pyruvate <=> ADP + Phosphoenolpyruvate (R00200, EC 2.7.1.40). Catalysed by pyruvate kinase: pyk (EG350_02435).
* Pyruvate <=> Acetyl-CoA. Pyruvate + CoA + NAD+ <=> Acetyl-CoA + CO2 + NADH + H+ (R00209, EC 1.2.1.104). Catalysed by pyruvate dehydrogenase E1 component subunit alpha: pdhA (EG350_09890); pyruvate dehydrogenase E1 component subunit beta: EG350_15540; dihydrolipoyl dehydrogenase: lpdA (EG350_07530), lpdA (EG350_09145); pyruvate dehydrogenase E2 component (dihydrolipoyllysine-residue acetyltransferase): EG350_09895.
* Succinate semialdehyde <=> Succinate. Succinate semialdehyde + NAD+ + H2O <=> Succinate + NADH + H+ (R00713, EC 1.2.1.16). Catalysed by succinate-semialdehyde dehydrogenase / glutarate-semialdehyde dehydrogenase: EG350_02430.
* Succinate semialdehyde <=> Succinate. Succinate semialdehyde + NADP+ + H2O <=> Succinate + NADPH + H+ (R00714, EC 1.2.1.16, 1.2.1.79). Catalysed by succinate-semialdehyde dehydrogenase / glutarate-semialdehyde dehydrogenase: EG350_02430.
* (S)-3-Hydroxybutanoyl-CoA <=> Acetoacetyl-CoA. (S)-3-Hydroxybutanoyl-CoA + NADP+ <=> Acetoacetyl-CoA + NADPH + H+ (R01976, EC 1.1.1.157). Catalysed by 3-hydroxybutyryl-CoA dehydrogenase: EG350_08410, EG350_17525.
* 2-Oxoglutarate <=> Succinyl-CoA. 2-Oxoglutarate + CoA + NAD+ <=> Succinyl-CoA + CO2 + NADH + H+ (R08549, EC 1.2.1.105). Catalysed by 2-oxoglutarate dehydrogenase E1 component: EG350_09315; dihydrolipoyl dehydrogenase: lpdA; 2-oxoglutarate dehydrogenase E2 component (dihydrolipoamide succinyltransferase): odhB (EG350_09320), EG350_09375.
* L-Glutamyl-tRNA(Glu) <=> (S)-4-Amino-5-oxopentanoate. L-Glutamyl-tRNA(Glu) + NADPH + H+ <=> (S)-4-Amino-5-oxopentanoate + tRNA(Glu) + NADP+ (R04109, EC 1.2.1.70). Catalysed by glutamyl-tRNA reductase: hemA (EG350_19150).
* (S)-4-Amino-5-oxopentanoate <=> 5-Aminolevulinate. 5-Aminolevulinate <=> (S)-4-Amino-5-oxopentanoate (R02272, EC 5.4.3.8). Catalysed by glutamate-1-semialdehyde 2,1-aminomutase: hemL (EG350_14715).
* 5-Aminolevulinate <=> Porphobilinogen. 2 5-Aminolevulinate <=> Porphobilinogen + 2 H2O (R00036, EC 4.2.1.24). Catalysed by porphobilinogen synthase: hemB (EG350_15125).
* Porphobilinogen <=> Hydroxymethylbilane. 4 Porphobilinogen + H2O <=> Hydroxymethylbilane + 4 Ammonia (R00084, EC 2.5.1.61). Catalysed by hydroxymethylbilane synthase: EG350_19155.
* Hydroxymethylbilane <=> Uroporphyrinogen III. Hydroxymethylbilane <=> Uroporphyrinogen III + H2O (R03165, EC 4.2.1.75). Catalysed by uroporphyrinogen-III synthase: EG350_18925, EG350_19160.
* 3-Phospho-D-glycerate <=> 3-Phosphonooxypyruvate. 3-Phospho-D-glycerate + NAD+ <=> 3-Phosphonooxypyruvate + NADH + H+ (R01513, EC 1.1.1.95). Catalysed by D-3-phosphoglycerate dehydrogenase / 2-oxoglutarate reductase: EG350_01405, EG350_11120, EG350_12690.
* D-Glyceraldehyde 3-phosphate <=> 3-Phospho-D-glycerate. D-Glyceraldehyde 3-phosphate + NADP+ + H2O <=> 3-Phospho-D-glycerate + NADPH + H+ (R01058, EC 1.2.1.9). Catalysed by glyceraldehyde-3-phosphate dehydrogenase (NADP+): EG350_13115.
* D-Ribose 5-phosphate <=> 5-Phospho-alpha-D-ribose 1-diphosphate. ATP + D-Ribose 5-phosphate <=> AMP + 5-Phospho-alpha-D-ribose 1-diphosphate (R01049, EC 2.7.6.1). Catalysed by ribose-phosphate pyrophosphokinase: EG350_00925.
* L-Serine <=> O-Acetyl-L-serine. L-Serine + Acetyl-CoA <=> O-Acetyl-L-serine + CoA (R00586, EC 2.3.1.30). Catalysed by serine O-acetyltransferase: EG350_18625.
* L-Serine <=> 5,10-Methylenetetrahydromethanopterin. L-Serine + 5,6,7,8-Tetrahydromethanopterin <=> 5,10-Methylenetetrahydromethanopterin + Glycine + H2O (R09099, EC 2.1.2.1). Catalysed by glycine hydroxymethyltransferase: EG350_15295.
* 2-Phospho-D-glycerate <=> 3-Phospho-D-glycerate (R01518, EC 5.4.2.12). Catalysed by 2,3-bisphosphoglycerate-independent phosphoglycerate mutase: EG350_10940.
* alpha-D-Glucose 6-phosphate <=> beta-D-Fructose 6-phosphate (R02740, EC 5.3.1.9). Catalysed by glucose-6-phosphate isomerase: EG350_01085.
* Homogentisate <=> 4-Maleylacetoacetate. Homogentisate + Oxygen <=> 4-Maleylacetoacetate (R02519, EC 1.13.11.5). Catalysed by homogentisate 1,2-dioxygenase: EG350_05360.
* L-Aspartate 4-semialdehyde <=> (2S,4S)-4-Hydroxy-2,3,4,5-tetrahydrodipicolinate. L-Aspartate 4-semialdehyde + Pyruvate <=> (2S,4S)-4-Hydroxy-2,3,4,5-tetrahydrodipicolinate + H2O (R10147, EC 4.3.3.7). Catalysed by 4-hydroxy-tetrahydrodipicolinate synthase: EG350_04330.
* 3-Hydroxypimeloyl-CoA <=> 3-Oxopimeloyl-CoA. 3-Hydroxypimeloyl-CoA + NAD+ <=> 3-Oxopimeloyl-CoA + NADH + H+ (R05305, EC 1.1.1.35). Catalysed by 3-hydroxyacyl-CoA dehydrogenase: EG350_10520.
* 3-Oxopimeloyl-CoA <=> Glutaryl-CoA. 3-Oxopimeloyl-CoA + CoA <=> Glutaryl-CoA + Acetyl-CoA (R05586, EC 2.3.1.16). Catalysed by acetyl-CoA acyltransferase: EG350_10525.
* Xanthine <=> Urate. Xanthine + NAD+ + H2O <=> Urate + NADH + H+ (R02103, EC 1.17.1.4). Catalysed by xanthine dehydrogenase YagR molybdenum-binding subunit: EG350_07975, EG350_07990; xanthine dehydrogenase YagS FAD-binding subunit: EG350_07970, EG350_07985; xanthine dehydrogenase YagT iron-sulfur-binding subunit: EG350_07965, EG350_07980.
* 5-Hydroxyisourate <=> 5-Hydroxy-2-oxo-4-ureido-2,5-dihydro-1H-imidazole-5-carboxylate. 5-Hydroxyisourate + H2O <=> 5-Hydroxy-2-oxo-4-ureido-2,5-dihydro-1H-imidazole-5-carboxylate (R06601, EC 3.5.2.17). Catalysed by 5-hydroxyisourate hydrolase: uraH (EG350_08745).
* Ammonia <=> L-Glutamine. ATP + L-Glutamate + Ammonia <=> ADP + Orthophosphate + L-Glutamine (R00253, EC 6.3.1.2). Catalysed by glutamine synthetase: EG350_19110.
* 3'-Phosphoadenylyl sulfate <=> Adenylyl sulfate. 3'-Phosphoadenylyl sulfate + H2O <=> Adenylyl sulfate + Orthophosphate (R00508, EC 3.1.3.7). Catalysed by bifunctional oligoribonuclease and PAP phosphatase NrnA: EG350_02130.
* O-Succinyl-L-homoserine + Hydrogen sulfide <=> L-Homocysteine + Succinate (R01288, EC 2.5.1.-). Catalysed by O-succinylhomoserine sulfhydrylase: EG350_17875.
* Hydrogen sulfide <=> Polysulfide. n Hydrogen sulfide + n Quinone <=> Polysulfide + n Hydroquinone (R10152, EC 1.8.5.4). Catalysed by sulfide:quinone oxidoreductase: EG350_05930.
* Thiosulfate <=> Sulfite. Thiosulfate + Cyanide ion <=> Sulfite + Thiocyanate (R01931, EC 2.8.1.1). Catalysed by thiosulfate sulfurtransferase: EG350_05945, EG350_14160, EG350_19325.
* UDP-glucose <=> UDP-glucuronate. UDP-glucose + H2O + 2 NAD+ <=> UDP-glucuronate + 2 NADH + 2 H+ (R00286, EC 1.1.1.22). Catalysed by UDPglucose 6-dehydrogenase: EG350_18515.
* Ethanol <=> Acetaldehyde. Ethanol + NAD+ <=> Acetaldehyde + NADH + H+ (R00754, EC 1.1.1.1). Catalysed by alcohol dehydrogenase, propanol-preferring: adhP (EG350_14615).
* D-Fructose 1-phosphate <=> Glycerone phosphate. D-Fructose 1-phosphate <=> Glycerone phosphate + D-Glyceraldehyde (R02568, EC 4.1.2.13). Catalysed by fructose-bisphosphate aldolase, class II: EG350_00455.
* alpha-D-Glucose <=> beta-D-Glucose (R01602, EC 5.1.3.3). Catalysed by aldose 1-epimerase: EG350_11450.
* beta-D-Glucose <=> D-Glucono-1,5-lactone. beta-D-Glucose + NAD+ <=> D-Glucono-1,5-lactone + NADH + H+ (R01520, EC 1.1.1.47). Catalysed by glucose 1-dehydrogenase: EG350_04300.
* D-Glucono-1,5-lactone <=> D-Gluconic acid. D-Glucono-1,5-lactone + H2O <=> D-Gluconic acid (R01519, EC 3.1.1.17). Catalysed by gluconolactonase: EG350_13220.
* beta-D-Glucose <=> D-Glucono-1,5-lactone. beta-D-Glucose + NADP+ <=> D-Glucono-1,5-lactone + NADPH + H+ (R01521, EC 1.1.1.47). Catalysed by glucose 1-dehydrogenase: EG350_04300.
* beta-D-Glucose <=> beta-D-Glucose 6-phosphate. ATP + beta-D-Glucose <=> ADP + beta-D-Glucose 6-phosphate (R01600, EC 2.7.1.2). Catalysed by glucokinase: EG350_13505; glucokinase: EG350_19505.
* alpha-D-Glucose <=> alpha-D-Glucose 6-phosphate. ATP + alpha-D-Glucose <=> ADP + alpha-D-Glucose 6-phosphate (R01786, EC 2.7.1.2). Catalysed by glucokinase: EG350_13505; glucokinase: EG350_19505.
* D-Glucose 1-phosphate <=> alpha-D-Glucose 6-phosphate (R00959, EC 5.4.2.2). Catalysed by phosphoglucomutase: EG350_09695.
* D-Glucuronate <=> D-Fructuronate (R01482, EC 5.3.1.12). Catalysed by glucuronate isomerase: EG350_04010.
* Pyridoxamine <=> Pyridoxal. Pyridoxamine + H2O + Oxygen <=> Pyridoxal + Ammonia + Hydrogen peroxide (R01710, EC 1.4.3.5). Catalysed by pyridoxamine 5'-phosphate oxidase: pdxH (EG350_15500).
* Pyridoxine <=> Pyridoxal. Pyridoxine + Oxygen <=> Pyridoxal + Hydrogen peroxide (R01711, EC 1.4.3.5). Catalysed by pyridoxamine 5'-phosphate oxidase: pdxH.
* L-Threonine <=> Glycine. L-Threonine <=> Glycine + Acetaldehyde (R00751, EC 4.1.2.48). Catalysed by threonine aldolase: EG350_09970.
* Pectin <=> Pectate. Pectin + n H2O <=> n Methanol + Pectate (R02362, EC 3.1.1.11). Catalysed by pectinesterase: EG350_03955, EG350_03985.
* L-Rhamnose <=> L-Rhamnulose (R02437, EC 5.3.1.14). Catalysed by L-rhamnose isomerase / sugar isomerase: EG350_12055.
* epsilon-Caprolactone <=> 6-Hydroxyhexanoic acid. epsilon-Caprolactone + H2O <=> 6-Hydroxyhexanoic acid (R03751, EC 3.1.1.17). Catalysed by gluconolactonase: EG350_13220.
* LL-2,6-Diaminoheptanedioate <=> meso-2,6-Diaminoheptanedioate (R02735, EC 5.1.1.7). Catalysed by diaminopimelate epimerase: EG350_12410.
* meso-2,6-Diaminoheptanedioate <=> L-Lysine. meso-2,6-Diaminoheptanedioate <=> L-Lysine + CO2 (R00451, EC 4.1.1.20). Catalysed by diaminopimelate decarboxylase: EG350_06225, lysA (EG350_19295).
* L-Fuculose <=> L-Fuculose 1-phosphate. ATP + L-Fuculose <=> ADP + L-Fuculose 1-phosphate (R03241, EC 2.7.1.51). Catalysed by L-fuculokinase: EG350_12050.
* 2-Carboxy-2,5-dihydro-5-oxofuran-2-acetate <=> 2-Oxo-2,3-dihydrofuran-5-acetate. 2-Carboxy-2,5-dihydro-5-oxofuran-2-acetate <=> 2-Oxo-2,3-dihydrofuran-5-acetate + CO2 (R03470, EC 4.1.1.44). Catalysed by 4-carboxymuconolactone decarboxylase: EG350_07105.
* D-Allose 6-phosphate <=> D-Allulose 6-phosphate (R09030, EC 5.3.1.6). Catalysed by ribose 5-phosphate isomerase B: rpiB.
* 3-Hydroxy-3-(4-methylpent-3-en-1-yl)glutaryl-CoA <=> 7-Methyl-3-oxo-6-octenoyl-CoA. 3-Hydroxy-3-(4-methylpent-3-en-1-yl)glutaryl-CoA <=> 7-Methyl-3-oxo-6-octenoyl-CoA + Acetate (R08090, EC 4.1.3.4). Catalysed by hydroxymethylglutaryl-CoA lyase: EG350_00550.
* 7-Methyl-3-oxo-6-octenoyl-CoA <=> 5-Methylhex-4-enoyl-CoA + Acetyl-CoA. 7-Methyl-3-oxo-6-octenoyl-CoA + CoA <=> 5-Methylhex-4-enoyl-CoA + Acetyl-CoA (R08091, EC 2.3.1.16). Catalysed by acetyl-CoA acyltransferase: EG350_10525.
* 5-Methyl-3-oxo-4-hexenoyl-CoA <=> 3-Methylcrotonyl-CoA. 5-Methyl-3-oxo-4-hexenoyl-CoA + CoA <=> 3-Methylcrotonyl-CoA + Acetyl-CoA (R08095, EC 2.3.1.16). Catalysed by acetyl-CoA acyltransferase: EG350_10525.
* O-Phospho-L-serine <=> 3-Phosphonooxypyruvate. O-Phospho-L-serine + 2-Oxoglutarate <=> 3-Phosphonooxypyruvate + L-Glutamate (R04173, EC 2.6.1.52). Catalysed by phosphoserine aminotransferase: serC (EG350_11115).
* 2,3,4,5-Tetrahydrodipicolinate <=> (2S,4S)-4-Hydroxy-2,3,4,5-tetrahydrodipicolinate. 2,3,4,5-Tetrahydrodipicolinate + NAD+ + H2O <=> (2S,4S)-4-Hydroxy-2,3,4,5-tetrahydrodipicolinate + NADH + H+ (R04198, EC 1.17.1.8). Catalysed by 4-hydroxy-tetrahydrodipicolinate reductase: dapB (EG350_05830).
* 2,3,4,5-Tetrahydrodipicolinate <=> (2S,4S)-4-Hydroxy-2,3,4,5-tetrahydrodipicolinate. 2,3,4,5-Tetrahydrodipicolinate + NADP+ + H2O <=> (2S,4S)-4-Hydroxy-2,3,4,5-tetrahydrodipicolinate + NADPH + H+ (R04199, EC 1.17.1.8). Catalysed by 4-hydroxy-tetrahydrodipicolinate reductase: dapB.
* 2,3,4,5-Tetrahydrodipicolinate <=> N-Succinyl-2-L-amino-6-oxoheptanedioate. Succinyl-CoA + 2,3,4,5-Tetrahydrodipicolinate + H2O <=> CoA + N-Succinyl-2-L-amino-6-oxoheptanedioate (R04365, EC 2.3.1.117). Catalysed by 2,3,4,5-tetrahydropyridine-2,6-dicarboxylate N-succinyltransferase: EG350_10330.
* N-Succinyl-LL-2,6-diaminoheptanedioate <=> N-Succinyl-2-L-amino-6-oxoheptanedioate. N-Succinyl-LL-2,6-diaminoheptanedioate + 2-Oxoglutarate <=> N-Succinyl-2-L-amino-6-oxoheptanedioate + L-Glutamate (R04475, EC 2.6.1.17). Catalysed by acetylornithine/N-succinyldiaminopimelate aminotransferase: EG350_12255, EG350_15520.
* trans-3-Chloro-2-propene-1-ol <=> trans-3-Chloroallyl aldehyde. trans-3-Chloro-2-propene-1-ol + NAD+ <=> trans-3-Chloroallyl aldehyde + NADH + H+ (R05233, EC 1.1.1.1). Catalysed by alcohol dehydrogenase, propanol-preferring: adhP.
* cis-3-Chloro-2-propene-1-ol <=> cis-3-Chloroallyl aldehyde. cis-3-Chloro-2-propene-1-ol + NAD+ <=> cis-3-Chloroallyl aldehyde + NADH + H+ (R05234, EC 1.1.1.1). Catalysed by alcohol dehydrogenase, propanol-preferring: adhP.
* Benzoylacetyl-CoA <=> Benzoyl-CoA. Benzoylacetyl-CoA + CoA <=> Benzoyl-CoA + Acetyl-CoA (R05506, EC 2.3.1.16). Catalysed by acetyl-CoA acyltransferase: EG350_10525.
* D-Mannonate <=> 2-Dehydro-3-deoxy-D-gluconate. D-Mannonate <=> 2-Dehydro-3-deoxy-D-gluconate + H2O (R05606, EC 4.2.1.8). Catalysed by mannonate dehydratase: uxuA (EG350_11540).
* 1-Hydroxymethylnaphthalene <=> 1-Naphthaldehyde. 1-Hydroxymethylnaphthalene + NAD+ <=> 1-Naphthaldehyde + NADH + H+ (R06917, EC 1.1.1.1). Catalysed by alcohol dehydrogenase, propanol-preferring: adhP.
* (2-Naphthyl)methanol <=> 2-Naphthaldehyde. (2-Naphthyl)methanol + NAD+ <=> 2-Naphthaldehyde + NADH + H+ (R06927, EC 1.1.1.1). Catalysed by alcohol dehydrogenase, propanol-preferring: adhP.
* L-Fucose <=> L-Fucono-1,5-lactone. L-Fucose + NAD+ <=> L-Fucono-1,5-lactone + NADH + H+ (R08926, EC 1.1.1.122). Catalysed by D-threo-aldose 1-dehydrogenase: EG350_10025.
* 3,24-Dioxocholest-4-en-26-oyl-CoA <=> 3-Oxochol-4-en-24-oyl-CoA. 3,24-Dioxocholest-4-en-26-oyl-CoA + CoA <=> 3-Oxochol-4-en-24-oyl-CoA + Propanoyl-CoA (R13467, EC 2.3.1.16). Catalysed by acetyl-CoA acyltransferase: EG350_10525.
* 3,22-Dioxochol-4-en-24-oyl-CoA <=> 3-Oxopregnene-20-carboxyl-CoA. 3,22-Dioxochol-4-en-24-oyl-CoA + CoA <=> 3-Oxopregnene-20-carboxyl-CoA + Acetyl-CoA (R13471, EC 2.3.1.16). Catalysed by acetyl-CoA acyltransferase: EG350_10525.
* 3-[(3aS,4S,5R,7aS)-5-Hydroxy-7a-methyl-1-oxooctahydro-1H-inden-4-yl]-3-oxopropanoyl-CoA <=> (3aS,4S,5R,7aS)-5-Hydroxy-7a-methyl-1-oxooctahydro-1H-indene-4-carboxyl-CoA + Acetyl-CoA. 3-[(3aS,4S,5R,7aS)-5-Hydroxy-7a-methyl-1-oxooctahydro-1H-inden-4-yl]-3-oxopropanoyl-CoA + CoA <=> (3aS,4S,5R,7aS)-5-Hydroxy-7a-methyl-1-oxooctahydro-1H-indene-4-carboxyl-CoA + Acetyl-CoA (R13479, EC 2.3.1.16). Catalysed by acetyl-CoA acyltransferase: EG350_10525.
* 9-Carboxy-6-methyl-3,7-dioxononanoyl-CoA <=> 7-Carboxy-4-methyl-5-oxoheptanoyl-CoA. 9-Carboxy-6-methyl-3,7-dioxononanoyl-CoA + CoA <=> 7-Carboxy-4-methyl-5-oxoheptanoyl-CoA + Acetyl-CoA (R13483, EC 2.3.1.16). Catalysed by acetyl-CoA acyltransferase: EG350_10525.

Other genes on the map:
* EG350_04000: 5-dehydro-4-deoxy-D-glucuronate isomerase [K01815; EC 5.3.1.17]
* EG350_03945: cupin domain-containing protein [K26933; EC 4.2.99.25]
* EG350_08120: cupin domain-containing protein [K26933; EC 4.2.99.25]

Modules complete in this genome:
* Pentose phosphate pathway (Pentose phosphate cycle) (M00004)
* Pentose phosphate pathway, oxidative phase, glucose-6P => ribulose-5P (M00006)
* Pentose phosphate pathway, non-oxidative phase, fructose-6P => ribose-5P (M00007)
* Galacturonate degradation, bacteria, galacturonate => pyruvate + glyceraldehyde-3P (M00631)
* CAM (Crassulacean acid metabolism), dark (M00168)
